Anaeromyxobacter dehalogenans 2CP-C (ModelSEED/ProjectNotebooks): Nicotinate and nicotinamide metabolism
Organism: Anaeromyxobacter dehalogenans
15 reactions and 15 genes.
The model file names no subsystems; reactions are grouped by the subsystem or pathway that their identifiers have in BiGG, VMH, KEGG or MetaCyc, so a group may be only a fragment of its pathway.

1. L-aspartate oxidase, EC 1.4.3.16
   O2 + L-Aspartate → H2O2 + H+ + Iminoaspartate  (cytosol)
   Genes: peg_3554

2. quinolinate synthase, EC 2.5.1.72
   Iminoaspartate + Glycerone-phosphate → Phosphate + Quinolinate + H+ + 2 H2O  (cytosol)
   Genes: peg_3335

3. Nicotinate-nucleotide:pyrophosphate phosphoribosyltransferase, EC 2.4.2.19
   PRPP + Quinolinate + 2 H+ → Nicotinate ribonucleotide + PPi + CO2  (cytosol)
   Genes: peg_2381

4. Nicotinate D-ribonucleotide:pyrophosphate phosphoribosyltransferase, EC 2.4.2.11
   Nicotinate ribonucleotide + PPi ⇌ PRPP + Niacin + H+  (cytosol)
   Genes: peg_3652

5. Nicotinate D-ribonucleoside:orthophosphate ribosyltransferase, EC 2.4.2.1
   Phosphate + Nicotinate D-ribonucleoside ⇌ Niacin + Ribose 1-phosphate  (cytosol)
   Genes: peg_616

6. N-Ribosylnicotinamide:orthophosphate ribosyltransferase, EC 2.4.2.1
   Phosphate + N-Ribosylnicotinamide ⇌ Nicotinamide + Ribose 1-phosphate  (cytosol)
   Genes: peg_616

7. Nicotinamide amidohydrolase, EC 3.5.1.19, 3.5.1.4
   Nicotinamide + H2O → NH3 + Niacin  (cytosol)
   Genes: peg_1314

8. ATP:nicotinamide-nucleotide adenylyltransferase, EC 2.7.7.1, 2.7.7.18
   ATP + Nicotinate ribonucleotide ⇌ Deamido-NAD + PPi  (cytosol)
   Genes: peg_2401

9. Deamino-NAD+:ammonia ligase (AMP-forming), EC 6.3.1.5, 6.3.5.1
   ATP + Deamido-NAD + NH3 → NAD + PPi + AMP  (cytosol)
   Genes: peg_2780 or peg_283

10. Deamido-NAD+:L-glutamine amido-ligase (AMP-forming), EC 6.3.5.1
   ATP + Deamido-NAD + L-Glutamine + H2O → L-Glutamate + NAD + PPi + AMP  (cytosol)
   Genes: peg_283

11. Nicotinate D-ribonucleotide phosphohydrolase, EC 3.1.3.5
   Nicotinate ribonucleotide + H2O → Phosphate + H+ + Nicotinate D-ribonucleoside  (cytosol)
   Genes: peg_3098

12. Nicotinamide ribonucleotide phosphohydrolase, EC 3.1.3.5
   H2O + Nicotinamide ribonucleotide → Phosphate + H+ + N-Ribosylnicotinamide  (cytosol)
   Genes: peg_3098

13. ATP:nicotinamide-nucleotide adenylyltransferase, EC 2.7.7.1, 2.7.7.18
   ATP + Nicotinamide ribonucleotide ⇌ NAD + PPi  (cytosol)
   Genes: peg_2401

14. ATP:NAD+ 2'-phosphotransferase, EC 2.7.1.23
   ATP + NAD ⇌ NADP + ADP  (cytosol)
   Genes: peg_728

15. NADPH:NAD+ oxidoreductase (B-specific), EC 1.6.1.1, 1.6.1.2, 1.6.1.3
   NADPH + NAD ⇌ NADP + NADH  (cytosol)
   Genes: peg_3819 or peg_2999 or peg_2998 or peg_2997